One subsystem of ecModel_batch (SysBioChalmers/EnzymeConstrained_humanModels), a genome-scale metabolic model of Homo sapiens: 2143 reactions and 16 genes (part 4 of 8).

reaction | equation | compartment | EC | gene rule | PMID
(reversible) | maltodecaose [boundary] → maltodecaose [extracellular] | several | - | - | -
HMR_9450 | XTP [extracellular] → XTP [boundary] | several | - | - | -
(reversible) | XTP [boundary] → XTP [extracellular] | several | - | - | -
HMR_9453 | etiocholanolone [extracellular] → etiocholanolone [boundary] | several | - | - | -
(reversible) | etiocholanolone [boundary] → etiocholanolone [extracellular] | several | - | - | -
HMR_9454 | D-ornithine [extracellular] → D-ornithine [boundary] | several | - | - | -
(reversible) | D-ornithine [boundary] → D-ornithine [extracellular] | several | - | - | -
HMR_9455 | D-arginine [extracellular] → D-arginine [boundary] | several | - | - | -
(reversible) | D-arginine [boundary] → D-arginine [extracellular] | several | - | - | -
HMR_9456 | ADP-glucose [extracellular] → ADP-glucose [boundary] | several | - | - | -
(reversible) | ADP-glucose [boundary] → ADP-glucose [extracellular] | several | - | - | -
HMR_9457 | ADP-mannose [extracellular] → ADP-mannose [boundary] | several | - | - | -
(reversible) | ADP-mannose [boundary] → ADP-mannose [extracellular] | several | - | - | -
HMR_9458 | D-ribulose [extracellular] → D-ribulose [boundary] | several | - | - | -
(reversible) | D-ribulose [boundary] → D-ribulose [extracellular] | several | - | - | -
HMR_9460 | creatinine [extracellular] → creatinine [boundary] | several | - | - | -
(reversible) | creatinine [boundary] → creatinine [extracellular] | several | - | - | -
HMR_9682 | 4-nitrophenyl-phosphate [extracellular] → 4-nitrophenyl-phosphate [boundary] | several | - | - | -
(reversible) | 4-nitrophenyl-phosphate [boundary] → 4-nitrophenyl-phosphate [extracellular] | several | - | - | -
HMR_9683 | 5-L-gamma-glutamyl [extracellular] → 5-L-gamma-glutamyl [boundary] | several | - | - | -
(reversible) | 5-L-gamma-glutamyl [boundary] → 5-L-gamma-glutamyl [extracellular] | several | - | - | -
HMR_9685 | D-glucitol [extracellular] → D-glucitol [boundary] | several | - | - | -
(reversible) | D-glucitol [boundary] → D-glucitol [extracellular] | several | - | - | -
HMR_9690 | orotate [extracellular] → orotate [boundary] | several | - | - | -
(reversible) | orotate [boundary] → orotate [extracellular] | several | - | - | -
HMR_9692 | spermine dialdehyde [extracellular] → spermine dialdehyde [boundary] | several | - | - | -
(reversible) | spermine dialdehyde [boundary] → spermine dialdehyde [extracellular] | several | - | - | -
HMR_9701 | coproporphyrin I [extracellular] → coproporphyrin I [boundary] | several | - | - | -
(reversible) | coproporphyrin I [boundary] → coproporphyrin I [extracellular] | several | - | - | -
HMR_9702 | coproporphyrin III [extracellular] → coproporphyrin III [boundary] | several | - | - | -
(reversible) | coproporphyrin III [boundary] → coproporphyrin III [extracellular] | several | - | - | -
HMR_9736 | cholesterol-ester pool [lysosome] → cholesterol-ester pool [boundary] | several | - | - | -
(reversible) | cholesterol-ester pool [boundary] → cholesterol-ester pool [lysosome] | several | - | - | -
Exchange of Cholesterol Ester (from FullR2)  (reversible) | cholesterol-ester pool [boundary] → cholesterol-ester pool [extracellular] | several | - | - | -
Exchange of Cholesterol Ester (from FullR2) | cholesterol-ester pool [extracellular] → cholesterol-ester pool [boundary] | several | - | - | -
Exchange of Adrenic Acid | adrenic acid [extracellular] → adrenic acid [boundary] | several | - | - | -
Exchange of Adrenic Acid  (reversible) | adrenic acid [boundary] → adrenic acid [extracellular] | several | - | - | -
Exchange of Arachidate | eicosanoate [extracellular] → eicosanoate [boundary] | several | - | - | -
Exchange of Arachidate (reversible) | eicosanoate [boundary] → eicosanoate [extracellular] | several | - | - | -
Exchange of Nc20:4 | arachidonate [extracellular] → arachidonate [boundary] | several | - | - | -
Exchange of Nc20:4  (reversible) | arachidonate [boundary] → arachidonate [extracellular] | several | - | - | -
Exchange of Clupanodonic Acid (Docosapentaenoic (N-3)) | DPA [extracellular] → DPA [boundary] | several | - | - | -
Exchange of Clupanodonic Acid (Docosapentaenoic (N-3))  (reversible) | DPA [boundary] → DPA [extracellular] | several | - | - | -
Exchange of Diglyceride | 1,2-diacylglycerol-LD-TAG pool [extracellular] → 1,2-diacylglycerol-LD-TAG pool [boundary] | several | - | - | -
Exchange of Diglyceride (reversible) | 1,2-diacylglycerol-LD-TAG pool [boundary] → 1,2-diacylglycerol-LD-TAG pool [extracellular] | several | - | - | -
Exchange of Docosa-4, 7, 10, 13, 16-Pentaenoic Acid (N-6) | (4Z,7Z,10Z,13Z,16Z)-DPA [extracellular] → (4Z,7Z,10Z,13Z,16Z)-DPA [boundary] | several | - | - | -
Exchange of Docosa-4, 7, 10, 13, 16-Pentaenoic Acid (N-6)  (reversible) | (4Z,7Z,10Z,13Z,16Z)-DPA [boundary] → (4Z,7Z,10Z,13Z,16Z)-DPA [extracellular] | several | - | - | -
Exchange of Dihomo-Gamma-Linolenic Acid (N-6) | dihomo-gamma-linolenate [extracellular] → dihomo-gamma-linolenate [boundary] | several | - | - | -
Exchange of Dihomo-Gamma-Linolenic Acid (N-6)  (reversible) | dihomo-gamma-linolenate [boundary] → dihomo-gamma-linolenate [extracellular] | several | - | - | -
Exchange of Eicosatetranoic Acid | omega-3-arachidonic acid [extracellular] → omega-3-arachidonic acid [boundary] | several | - | - | -
Exchange of Eicosatetranoic Acid  (reversible) | omega-3-arachidonic acid [boundary] → omega-3-arachidonic acid [extracellular] | several | - | - | -
Exchange of Elaidic Acid | elaidate [extracellular] → elaidate [boundary] | several | - | - | -
Exchange of Elaidic Acid  (reversible) | elaidate [boundary] → elaidate [extracellular] | several | - | - | -
Exchange of Glycogen, Structure 4 (Glycogenin-1, 6-{2[1, 4-Glc], [1, 4-Glc]}) | Glycogen, Structure 4 (Glycogenin-1,6-{2[1,4-Glc], [1,4-Glc]}) [extracellular] → Glycogen, Structure 4 (Glycogenin-1,6-{2[1,4-Glc], [1,4-Glc]}) [boundary] | several | - | - | -
Exchange of Glycogen, Structure 4 (Glycogenin-1, 6-{2[1, 4-Glc], [1, 4-Glc]}) (reversible) | Glycogen, Structure 4 (Glycogenin-1,6-{2[1,4-Glc], [1,4-Glc]}) [boundary] → Glycogen, Structure 4 (Glycogenin-1,6-{2[1,4-Glc], [1,4-Glc]}) [extracellular] | several | - | - | -
Exchange of Hexadecenoate (N-C16:1) | palmitolate [extracellular] → palmitolate [boundary] | several | - | - | -
Exchange of Hexadecenoate (N-C16:1) (reversible) | palmitolate [boundary] → palmitolate [extracellular] | several | - | - | -
Exchange of Hexacosanoate (N-C26:0) | cerotic acid [extracellular] → cerotic acid [boundary] | several | - | - | -
Exchange of Hexacosanoate (N-C26:0)  (reversible) | cerotic acid [boundary] → cerotic acid [extracellular] | several | - | - | -
Exchange of Heptadecanoate | margaric acid [extracellular] → margaric acid [boundary] | several | - | - | -
Exchange of Heptadecanoate  (reversible) | margaric acid [boundary] → margaric acid [extracellular] | several | - | - | -
Exchange of Lignoceric Acid | lignocerate [extracellular] → lignocerate [boundary] | several | - | - | -
Exchange of Lignoceric Acid  (reversible) | lignocerate [boundary] → lignocerate [extracellular] | several | - | - | -
Exchange of Linoelaidic Acid | (6Z,9Z)-octadecadienoic acid [extracellular] → (6Z,9Z)-octadecadienoic acid [boundary] | several | - | - | -
Exchange of Linoelaidic Acid  (reversible) | (6Z,9Z)-octadecadienoic acid [boundary] → (6Z,9Z)-octadecadienoic acid [extracellular] | several | - | - | -
Exchange of Gamma-Linolenic Acid | gamma-linolenate [extracellular] → gamma-linolenate [boundary] | several | - | - | -
Exchange of Gamma-Linolenic Acid  (reversible) | gamma-linolenate [boundary] → gamma-linolenate [extracellular] | several | - | - | -
Exchange of Lysophosphatidylcholine | 2-lysolecithin pool [extracellular] → 2-lysolecithin pool [boundary] | several | - | - | -
Exchange of Lysophosphatidylcholine (reversible) | 2-lysolecithin pool [boundary] → 2-lysolecithin pool [extracellular] | several | - | - | -
Exchange of Monoacylglycerol 2 (Homo Sapiens) | 1-acylglycerol-3P-LD-TG1 pool [extracellular] → 1-acylglycerol-3P-LD-TG1 pool [boundary] | several | - | - | -
Exchange of Monoacylglycerol 2 (Homo Sapiens)  (reversible) | 1-acylglycerol-3P-LD-TG1 pool [boundary] → 1-acylglycerol-3P-LD-TG1 pool [extracellular] | several | - | - | -
Exchange of Nervonic Acid | nervonic acid [extracellular] → nervonic acid [boundary] | several | - | - | -
Exchange of Nervonic Acid  (reversible) | nervonic acid [boundary] → nervonic acid [extracellular] | several | - | - | -
Exchange of Octadecanoate (N-C18:0) | stearate [extracellular] → stearate [boundary] | several | - | - | -
Exchange of Octadecanoate (N-C18:0) (reversible) | stearate [boundary] → stearate [extracellular] | several | - | - | -
Exchange of Octadecenoate (N-C18:1) | oleate [extracellular] → oleate [boundary] | several | - | - | -
Exchange of Octadecenoate (N-C18:1)  (reversible) | oleate [boundary] → oleate [extracellular] | several | - | - | -
Exchange of Phosphatidylglycerol (Homo Sapiens) | PG-CL pool [extracellular] → PG-CL pool [boundary] | several | - | - | -
Exchange of Phosphatidylglycerol (Homo Sapiens)  (reversible) | PG-CL pool [boundary] → PG-CL pool [extracellular] | several | - | - | -
Exchange of Phytanic Acid | Phytanate [extracellular] → Phytanate [boundary] | several | - | - | -
Exchange of Phytanic Acid  (reversible) | Phytanate [boundary] → Phytanate [extracellular] | several | - | - | -
Exchange of Phosphatidylserine (Homo Sapiens) | PS-LD pool [extracellular] → PS-LD pool [boundary] | several | - | - | -
Exchange of Phosphatidylserine (Homo Sapiens)  (reversible) | PS-LD pool [boundary] → PS-LD pool [extracellular] | several | - | - | -
Exchange of Pentadecanoate | pentadecylic acid [extracellular] → pentadecylic acid [boundary] | several | - | - | -
Exchange of Pentadecanoate  (reversible) | pentadecylic acid [boundary] → pentadecylic acid [extracellular] | several | - | - | -
Exchange of R Total | R Total [extracellular] → R Total [boundary] | several | - | - | -
Exchange of R Total  (reversible) | R Total [boundary] → R Total [extracellular] | several | - | - | -
Exchange of R Total 2 Position | R Total 2 Position [extracellular] → R Total 2 Position [boundary] | several | - | - | -
Exchange of R Total 2 Position  (reversible) | R Total 2 Position [boundary] → R Total 2 Position [extracellular] | several | - | - | -
Exchange of R Total 3 Position | R Total 3 Position [extracellular] → R Total 3 Position [boundary] | several | - | - | -
Exchange of R Total 3 Position  (reversible) | R Total 3 Position [boundary] → R Total 3 Position [extracellular] | several | - | - | -
Exchange of Stearidonic Acid | stearidonic acid [extracellular] → stearidonic acid [boundary] | several | - | - | -
Exchange of Stearidonic Acid  (reversible) | stearidonic acid [boundary] → stearidonic acid [extracellular] | several | - | - | -
Exchange of Triacylglycerol (Homo Sapiens) | TAG-VLDL pool [extracellular] → TAG-VLDL pool [boundary] | several | - | - | -
Exchange of Triacylglycerol (Homo Sapiens)  (reversible) | TAG-VLDL pool [boundary] → TAG-VLDL pool [extracellular] | several | - | - | -
Exchange of Tetracosahexaenoic Acid, N-3 | (6Z,9Z,12Z,15Z,18Z,21Z)-THA [extracellular] → (6Z,9Z,12Z,15Z,18Z,21Z)-THA [boundary] | several | - | - | -
Exchange of Tetracosahexaenoic Acid, N-3  (reversible) | (6Z,9Z,12Z,15Z,18Z,21Z)-THA [boundary] → (6Z,9Z,12Z,15Z,18Z,21Z)-THA [extracellular] | several | - | - | -
Exchange of Tetracosapentaenoic Acid, N-3 | (9Z,12Z,15Z,18Z,21Z)-TPA [extracellular] → (9Z,12Z,15Z,18Z,21Z)-TPA [boundary] | several | - | - | -
Exchange of Tetracosapentaenoic Acid, N-3  (reversible) | (9Z,12Z,15Z,18Z,21Z)-TPA [boundary] → (9Z,12Z,15Z,18Z,21Z)-TPA [extracellular] | several | - | - | -
Exchange of Tetracosapentaenoic Acid, N-6 | (6Z,9Z,12Z,15Z,18Z)-TPA [extracellular] → (6Z,9Z,12Z,15Z,18Z)-TPA [boundary] | several | - | - | -
Exchange of Tetracosapentaenoic Acid, N-6  (reversible) | (6Z,9Z,12Z,15Z,18Z)-TPA [boundary] → (6Z,9Z,12Z,15Z,18Z)-TPA [extracellular] | several | - | - | -
Exchange of Tetracosatetraenoic Acid N-6 | (9Z,12Z,15Z,18Z)-TTA [extracellular] → (9Z,12Z,15Z,18Z)-TTA [boundary] | several | - | - | -
Exchange of Tetracosatetraenoic Acid N-6  (reversible) | (9Z,12Z,15Z,18Z)-TTA [boundary] → (9Z,12Z,15Z,18Z)-TTA [extracellular] | several | - | - | -
Exchange of Tetradecanoate (N-C14:0) | myristic acid [extracellular] → myristic acid [boundary] | several | - | - | -
Exchange of Tetradecanoate (N-C14:0) (reversible) | myristic acid [boundary] → myristic acid [extracellular] | several | - | - | -
Exchange of Vaccenic Acid | cis-vaccenic acid [extracellular] → cis-vaccenic acid [boundary] | several | - | - | -
Exchange of Vaccenic Acid  (reversible) | cis-vaccenic acid [boundary] → cis-vaccenic acid [extracellular] | several | - | - | -
Exchange of 4-Ammoniobutanal | 4-aminobutanal [extracellular] → 4-aminobutanal [boundary] | several | - | - | -
Exchange of 4-Ammoniobutanal (reversible) | 4-aminobutanal [boundary] → 4-aminobutanal [extracellular] | several | - | - | -
Exchange of 7, 8-Dihydroneopterin 3-Triphosphate | 6-[(1S,2R)-1,2-dihydroxy-3-triphosphooxypropyl]-7,8-dihydropterin [extracellular] → 6-[(1S,2R)-1,2-dihydroxy-3-triphosphooxypropyl]-7,8-dihydropterin [boundary] | several | - | - | -
Exchange of 7, 8-Dihydroneopterin 3-Triphosphate (reversible) | 6-[(1S,2R)-1,2-dihydroxy-3-triphosphooxypropyl]-7,8-dihydropterin [boundary] → 6-[(1S,2R)-1,2-dihydroxy-3-triphosphooxypropyl]-7,8-dihydropterin [extracellular] | several | - | - | -
Exchange of CTP | CTP [extracellular] → CTP [boundary] | several | - | - | -
Exchange of CTP (reversible) | CTP [boundary] → CTP [extracellular] | several | - | - | -
Exchange of dGMP | dGMP [extracellular] → dGMP [boundary] | several | - | - | -
Exchange of dGMP (reversible) | dGMP [boundary] → dGMP [extracellular] | several | - | - | -
Exchange of Glycerone | glycerone [extracellular] → glycerone [boundary] | several | - | - | -
Exchange of Glycerone (reversible) | glycerone [boundary] → glycerone [extracellular] | several | - | - | -
Exchange of Glycerone Phosphate | DHAP [extracellular] → DHAP [boundary] | several | - | - | -
Exchange of Glycerone Phosphate (reversible) | DHAP [boundary] → DHAP [extracellular] | several | - | - | -
Exchange of dTMP | dTMP [extracellular] → dTMP [boundary] | several | - | - | -
Exchange of dTMP (reversible) | dTMP [boundary] → dTMP [extracellular] | several | - | - | -
Exchange of Alpha-D-Glucose 1-Phosphate | glucose-1-phosphate [extracellular] → glucose-1-phosphate [boundary] | several | - | - | -
Exchange of Alpha-D-Glucose 1-Phosphate (reversible) | glucose-1-phosphate [boundary] → glucose-1-phosphate [extracellular] | several | - | - | -
Exchange of 3-Keto-Beta-D-Galactose | 3-keto-beta-D-galactose [extracellular] → 3-keto-beta-D-galactose [boundary] | several | - | - | -
Exchange of 3-Keto-Beta-D-Galactose (reversible) | 3-keto-beta-D-galactose [boundary] → 3-keto-beta-D-galactose [extracellular] | several | - | - | -
Exchange of Lactose-6P | lactose-6-phosphate [extracellular] → lactose-6-phosphate [boundary] | several | - | - | -
Exchange of Lactose-6P (reversible) | lactose-6-phosphate [boundary] → lactose-6-phosphate [extracellular] | several | - | - | -
Exchange of 3-Ketolactose | 3-ketolactose [extracellular] → 3-ketolactose [boundary] | several | - | - | -
Exchange of 3-Ketolactose (reversible) | 3-ketolactose [boundary] → 3-ketolactose [extracellular] | several | - | - | -
Exchange of Gamma-Glutamyl-Beta-Cyanoalanine | gamma-glutamyl-beta-cyanoalanine [extracellular] → gamma-glutamyl-beta-cyanoalanine [boundary] | several | - | - | -
Exchange of Gamma-Glutamyl-Beta-Cyanoalanine (reversible) | gamma-glutamyl-beta-cyanoalanine [boundary] → gamma-glutamyl-beta-cyanoalanine [extracellular] | several | - | - | -
Exchange of Uroporphyrinogeni | uroporphyrinogen I [extracellular] → uroporphyrinogen I [boundary] | several | - | - | -
Exchange of Uroporphyrinogeni (reversible) | uroporphyrinogen I [boundary] → uroporphyrinogen I [extracellular] | several | - | - | -
Exchange of Coproporphyrinogeni | coproporphyrinogen I [extracellular] → coproporphyrinogen I [boundary] | several | - | - | -
Exchange of Coproporphyrinogeni (reversible) | coproporphyrinogen I [boundary] → coproporphyrinogen I [extracellular] | several | - | - | -
Exchange of Gamma-Glutamyl-3-Aminopropiononitrile | gamma-glutamyl-3-aminopropiononitrile [extracellular] → gamma-glutamyl-3-aminopropiononitrile [boundary] | several | - | - | -
Exchange of Gamma-Glutamyl-3-Aminopropiononitrile (reversible) | gamma-glutamyl-3-aminopropiononitrile [boundary] → gamma-glutamyl-3-aminopropiononitrile [extracellular] | several | - | - | -
Exchange of Gm2-Pool | GM2 [extracellular] → GM2 [boundary] | several | - | - | -
Exchange of Gm2-Pool (reversible) | GM2 [boundary] → GM2 [extracellular] | several | - | - | -
Exchange of Gm1-Pool | GM1 [extracellular] → GM1 [boundary] | several | - | - | -
Exchange of Gm1-Pool (reversible) | GM1 [boundary] → GM1 [extracellular] | several | - | - | -
Exchange of 5-O-Phosphonato-Alpha-D-Ribofuranosyl Diphosphate | PRPP [extracellular] → PRPP [boundary] | several | - | - | -
Exchange of 5-O-Phosphonato-Alpha-D-Ribofuranosyl Diphosphate (reversible) | PRPP [boundary] → PRPP [extracellular] | several | - | - | -
Exchange of [ (2R, 3S, 4R, 5R)-5- (2, 4-Dioxo-1, 2, 3, 4-Tetrahydropyrimidin-1-Yl)-3, 4-Dihydroxyoxolan-2-Yl]Methyl {[ (3R, 4S, 5S, 6R)-3, 4, 5-Trihydroxy-6- (Hydroxymethyl)Oxan-2-Yl Phosphonato]Oxy}Phosphonate | UDP-glucose [extracellular] → UDP-glucose [boundary] | several | - | - | -
Exchange of [ (2R, 3S, 4R, 5R)-5- (2, 4-Dioxo-1, 2, 3, 4-Tetrahydropyrimidin-1-Yl)-3, 4-Dihydroxyoxolan-2-Yl]Methyl {[ (3R, 4S, 5S, 6R)-3, 4, 5-Trihydroxy-6- (Hydroxymethyl)Oxan-2-Yl Phosphonato]Oxy}Phosphonate (reversible) | UDP-glucose [boundary] → UDP-glucose [extracellular] | several | - | - | -
Exchange of Prostaglandin H2 | prostaglandin H2 [extracellular] → prostaglandin H2 [boundary] | several | - | - | -
Exchange of Prostaglandin H2  (reversible) | prostaglandin H2 [boundary] → prostaglandin H2 [extracellular] | several | - | - | -
Exchange of Prostaglandin I2 | prostaglandin I2 [extracellular] → prostaglandin I2 [boundary] | several | - | - | -
Exchange of Prostaglandin I2  (reversible) | prostaglandin I2 [boundary] → prostaglandin I2 [extracellular] | several | - | - | -
Exchange of CDP | CDP [extracellular] → CDP [boundary] | several | - | - | -
Exchange of CDP  (reversible) | CDP [boundary] → CDP [extracellular] | several | - | - | -
Exchange of ({[ (2R, 3S, 5R)-3-Hydroxy-5- (5-Methyl-2, 4-Dioxo-1, 2, 3, 4-Tetrahydropyrimidin-1-Yl)Oxolan-2-Yl]Methyl Phosphonato}Oxy)Phosphonate | dTDP [extracellular] → dTDP [boundary] | several | - | - | -
Exchange of ({[ (2R, 3S, 5R)-3-Hydroxy-5- (5-Methyl-2, 4-Dioxo-1, 2, 3, 4-Tetrahydropyrimidin-1-Yl)Oxolan-2-Yl]Methyl Phosphonato}Oxy)Phosphonate  (reversible) | dTDP [boundary] → dTDP [extracellular] | several | - | - | -
Exchange of L-3-Cyanoalanine | L-3-cyanoalanine [extracellular] → L-3-cyanoalanine [boundary] | several | - | - | -
Exchange of L-3-Cyanoalanine  (reversible) | L-3-cyanoalanine [boundary] → L-3-cyanoalanine [extracellular] | several | - | - | -
Exchange of Antichymotrypsin | antichymotrypsin [extracellular] → antichymotrypsin [boundary] | several | - | - | -
Exchange of Antichymotrypsin  (reversible) | antichymotrypsin [boundary] → antichymotrypsin [extracellular] | several | - | - | -
Exchange of Antitrypsin | antitrypsin [extracellular] → antitrypsin [boundary] | several | - | - | -
Exchange of Antitrypsin  (reversible) | antitrypsin [boundary] → antitrypsin [extracellular] | several | - | - | -
Exchange of Apoa1 | apoA1 [extracellular] → apoA1 [boundary] | several | - | - | -
Exchange of Apoa1  (reversible) | apoA1 [boundary] → apoA1 [extracellular] | several | - | - | -
Exchange of Haptoglobin | haptoglobin [extracellular] → haptoglobin [boundary] | several | - | - | -
Exchange of Haptoglobin  (reversible) | haptoglobin [boundary] → haptoglobin [extracellular] | several | - | - | -
Exchange of Chitobiose | chitobiose [extracellular] → chitobiose [boundary] | several | - | - | -
Exchange of Chitobiose  (reversible) | chitobiose [boundary] → chitobiose [extracellular] | several | - | - | -
Exchange of Glutathionyl-Leuc4 | glutathionyl-leukotriene C4 [extracellular] → glutathionyl-leukotriene C4 [boundary] | several | - | - | -
Exchange of Glutathionyl-Leuc4  (reversible) | glutathionyl-leukotriene C4 [boundary] → glutathionyl-leukotriene C4 [extracellular] | several | - | - | -
Exchange of S-Glutathionyl-2-4-Dinitrobenzene | S-glutathionyl-2-4-dinitrobenzene [extracellular] → S-glutathionyl-2-4-dinitrobenzene [boundary] | several | - | - | -
Exchange of S-Glutathionyl-2-4-Dinitrobenzene  (reversible) | S-glutathionyl-2-4-dinitrobenzene [boundary] → S-glutathionyl-2-4-dinitrobenzene [extracellular] | several | - | - | -
Exchange of S-Glutathionyl-Ethacrynic-Acid | S-glutathionyl-ethacrynic acid [extracellular] → S-glutathionyl-ethacrynic acid [boundary] | several | - | - | -
Exchange of S-Glutathionyl-Ethacrynic-Acid  (reversible) | S-glutathionyl-ethacrynic acid [boundary] → S-glutathionyl-ethacrynic acid [extracellular] | several | - | - | -
Exchange of Reverse-Triiodthyronine | reverse triiodthyronine [extracellular] → reverse triiodthyronine [boundary] | several | - | - | -
Exchange of Reverse-Triiodthyronine  (reversible) | reverse triiodthyronine [boundary] → reverse triiodthyronine [extracellular] | several | - | - | -
Exchange of Thromboxane-B2 | thromboxane B2 [extracellular] → thromboxane B2 [boundary] | several | - | - | -
Exchange of Thromboxane-B2  (reversible) | thromboxane B2 [boundary] → thromboxane B2 [extracellular] | several | - | - | -
Exchange of Prostaglandin A1 | prostaglandin A1 [extracellular] → prostaglandin A1 [boundary] | several | - | - | -
Exchange of Prostaglandin A1  (reversible) | prostaglandin A1 [boundary] → prostaglandin A1 [extracellular] | several | - | - | -
Exchange of Prostaglandin-A2 | prostaglandin A2 [extracellular] → prostaglandin A2 [boundary] | several | - | - | -
Exchange of Prostaglandin-A2  (reversible) | prostaglandin A2 [boundary] → prostaglandin A2 [extracellular] | several | - | - | -
Exchange of Prostaglandin-B1 | prostaglandin B1 [extracellular] → prostaglandin B1 [boundary] | several | - | - | -
Exchange of Prostaglandin-B1  (reversible) | prostaglandin B1 [boundary] → prostaglandin B1 [extracellular] | several | - | - | -
Exchange of Prostaglandin-B2 | prostaglandin B2 [extracellular] → prostaglandin B2 [boundary] | several | - | - | -
Exchange of Prostaglandin-B2  (reversible) | prostaglandin B2 [boundary] → prostaglandin B2 [extracellular] | several | - | - | -
Exchange of Prostaglandin C1 | prostaglandin C1 [extracellular] → prostaglandin C1 [boundary] | several | - | - | -
Exchange of Prostaglandin C1  (reversible) | prostaglandin C1 [boundary] → prostaglandin C1 [extracellular] | several | - | - | -
Exchange of Prostaglandin-C2 | prostaglandin C2 [extracellular] → prostaglandin C2 [boundary] | several | - | - | -
Exchange of Prostaglandin-C2  (reversible) | prostaglandin C2 [boundary] → prostaglandin C2 [extracellular] | several | - | - | -
Exchange of Prostaglandin-D1 | prostaglandin D1 [extracellular] → prostaglandin D1 [boundary] | several | - | - | -
Exchange of Prostaglandin-D1  (reversible) | prostaglandin D1 [boundary] → prostaglandin D1 [extracellular] | several | - | - | -
Exchange of Prostaglandin-D3 | prostaglandin D3 [extracellular] → prostaglandin D3 [boundary] | several | - | - | -
Exchange of Prostaglandin-D3  (reversible) | prostaglandin D3 [boundary] → prostaglandin D3 [extracellular] | several | - | - | -
Exchange of Prostaglandin-E3 | prostaglandin E3 [extracellular] → prostaglandin E3 [boundary] | several | - | - | -
Exchange of Prostaglandin-E3  (reversible) | prostaglandin E3 [boundary] → prostaglandin E3 [extracellular] | several | - | - | -
Exchange of Prostaglandin-F1Alpha | prostaglandin F1alpha [extracellular] → prostaglandin F1alpha [boundary] | several | - | - | -
Exchange of Prostaglandin-F1Alpha  (reversible) | prostaglandin F1alpha [boundary] → prostaglandin F1alpha [extracellular] | several | - | - | -
Exchange of Prostaglandin-F2Beta | prostaglandin F2beta [extracellular] → prostaglandin F2beta [boundary] | several | - | - | -
Exchange of Prostaglandin-F2Beta  (reversible) | prostaglandin F2beta [boundary] → prostaglandin F2beta [extracellular] | several | - | - | -
Exchange of Prostaglandin-G2 | prostaglandin G2 [extracellular] → prostaglandin G2 [boundary] | several | - | - | -
Exchange of Prostaglandin-G2  (reversible) | prostaglandin G2 [boundary] → prostaglandin G2 [extracellular] | several | - | - | -
Exchange of Malonyl Coenzyme A | malonyl-CoA [extracellular] → malonyl-CoA [boundary] | several | - | - | -
Exchange of Malonyl Coenzyme A  (reversible) | malonyl-CoA [boundary] → malonyl-CoA [extracellular] | several | - | - | -
Exchange of Arachidyl Coenzyme A | eicosanoyl-CoA [extracellular] → eicosanoyl-CoA [boundary] | several | - | - | -
Exchange of Arachidyl Coenzyme A  (reversible) | eicosanoyl-CoA [boundary] → eicosanoyl-CoA [extracellular] | several | - | - | -
Exchange of 3-Oxodocosanoyl Coenzyme A | 3-oxodocosanoyl-CoA [extracellular] → 3-oxodocosanoyl-CoA [boundary] | several | - | - | -
Exchange of 3-Oxodocosanoyl Coenzyme A  (reversible) | 3-oxodocosanoyl-CoA [boundary] → 3-oxodocosanoyl-CoA [extracellular] | several | - | - | -
Exchange of Spermine Monoaldehyde | spermine monoaldehyde [extracellular] → spermine monoaldehyde [boundary] | several | - | - | -
Exchange of Spermine Monoaldehyde  (reversible) | spermine monoaldehyde [boundary] → spermine monoaldehyde [extracellular] | several | - | - | -
Exchange of Spermidine Monoaldehyde 2 | spermidine monoaldehyde 2 [extracellular] → spermidine monoaldehyde 2 [boundary] | several | - | - | -
Exchange of Spermidine Monoaldehyde 2  (reversible) | spermidine monoaldehyde 2 [boundary] → spermidine monoaldehyde 2 [extracellular] | several | - | - | -
Exchange of Spermidine Dialdehyde | spermidine dialdehyde [extracellular] → spermidine dialdehyde [boundary] | several | - | - | -
Exchange of Spermidine Dialdehyde  (reversible) | spermidine dialdehyde [boundary] → spermidine dialdehyde [extracellular] | several | - | - | -
Exchange of Spermidine Monoaldehyde 1 | spermidine monoaldehyde 1 [extracellular] → spermidine monoaldehyde 1 [boundary] | several | - | - | -
Exchange of Spermidine Monoaldehyde 1  (reversible) | spermidine monoaldehyde 1 [boundary] → spermidine monoaldehyde 1 [extracellular] | several | - | - | -
Exchange of Maltononaose | maltononaose [extracellular] → maltononaose [boundary] | several | - | - | -
Exchange of Maltononaose  (reversible) | maltononaose [boundary] → maltononaose [extracellular] | several | - | - | -
Exchange of 2',3'-Cyclic UMP | 2,3-cyclic-UMP [extracellular] → 2,3-cyclic-UMP [boundary] | several | - | - | -
Exchange of 2',3'-Cyclic UMP  (reversible) | 2,3-cyclic-UMP [boundary] → 2,3-cyclic-UMP [extracellular] | several | - | - | -
Exchange of 3'-UMP | 3-UMP [extracellular] → 3-UMP [boundary] | several | - | - | -
Exchange of 3'-UMP  (reversible) | 3-UMP [boundary] → 3-UMP [extracellular] | several | - | - | -
Exchange of N-Acetyl-Seryl-Aspartyl-Lysyl-Proline | N-acetyl-seryl-aspartyl-lysyl-proline [extracellular] → N-acetyl-seryl-aspartyl-lysyl-proline [boundary] | several | - | - | -
Exchange of N-Acetyl-Seryl-Aspartyl-Lysyl-Proline  (reversible) | N-acetyl-seryl-aspartyl-lysyl-proline [boundary] → N-acetyl-seryl-aspartyl-lysyl-proline [extracellular] | several | - | - | -
Exchange of N-Acetyl-Seryl-Aspartate | N-acetyl-seryl-aspartate [extracellular] → N-acetyl-seryl-aspartate [boundary] | several | - | - | -
Exchange of N-Acetyl-Seryl-Aspartate  (reversible) | N-acetyl-seryl-aspartate [boundary] → N-acetyl-seryl-aspartate [extracellular] | several | - | - | -
Exchange of Lysyl-Proline | lysyl-proline [extracellular] → lysyl-proline [boundary] | several | - | - | -
Exchange of Lysyl-Proline  (reversible) | lysyl-proline [boundary] → lysyl-proline [extracellular] | several | - | - | -
Exchange of N-Acylsphingosine | ceramide pool [extracellular] → ceramide pool [boundary] | several | - | - | -
Exchange of N-Acylsphingosine  (reversible) | ceramide pool [boundary] → ceramide pool [extracellular] | several | - | - | -
Exchange of Alloxan | alloxan [extracellular] → alloxan [boundary] | several | - | - | -
Exchange of Alloxan  (reversible) | alloxan [boundary] → alloxan [extracellular] | several | - | - | -
Exchange of (5Z, 9E, 14Z)- (8Xi, 11R, 12S)-11, 12-Epoxy-8-Hydroxyicosa-5, 9, 14-Trienoate | hepoxilin A3 [extracellular] → hepoxilin A3 [boundary] | several | - | - | -
Exchange of (5Z, 9E, 14Z)- (8Xi, 11R, 12S)-11, 12-Epoxy-8-Hydroxyicosa-5, 9, 14-Trienoate  (reversible) | hepoxilin A3 [boundary] → hepoxilin A3 [extracellular] | several | - | - | -
Exchange of Decanoyl Carnitine | Decanoyl Carnitine [extracellular] → Decanoyl Carnitine [boundary] | several | - | - | -
Exchange of Decanoyl Carnitine (reversible) | Decanoyl Carnitine [boundary] → Decanoyl Carnitine [extracellular] | several | - | - | -
Exchange of Docosenoic Acid (C22:1) | cis-erucic acid [extracellular] → cis-erucic acid [boundary] | several | - | - | -
Exchange of Docosenoic Acid (C22:1) (reversible) | cis-erucic acid [boundary] → cis-erucic acid [extracellular] | several | - | - | -
Exchange of Behenic Acid | behenic acid [extracellular] → behenic acid [boundary] | several | - | - | -
Exchange of Behenic Acid (reversible) | behenic acid [boundary] → behenic acid [extracellular] | several | - | - | -
Exchange of Adenosylcobalamin | cobamide-coenzyme [extracellular] → cobamide-coenzyme [boundary] | several | - | - | -
Exchange of Adenosylcobalamin (reversible) | cobamide-coenzyme [boundary] → cobamide-coenzyme [extracellular] | several | - | - | -
Exchange of Alanylalanine | D-Alanyl-D-Alanine [extracellular] → D-Alanyl-D-Alanine [boundary] | several | - | - | -
Exchange of Alanylalanine (reversible) | D-Alanyl-D-Alanine [boundary] → D-Alanyl-D-Alanine [extracellular] | several | - | - | -
Exchange of Carnosine | carnosine [extracellular] → carnosine [boundary] | several | - | - | -
Exchange of Carnosine (reversible) | carnosine [boundary] → carnosine [extracellular] | several | - | - | -
Exchange of Glycylglycine | Glycyl-Glycine [extracellular] → Glycyl-Glycine [boundary] | several | - | - | -
Exchange of Glycylglycine (reversible) | Glycyl-Glycine [boundary] → Glycyl-Glycine [extracellular] | several | - | - | -
Exchange of Glycylsarcosine | Glycylsarcosine [extracellular] → Glycylsarcosine [boundary] | several | - | - | -
Exchange of Glycylsarcosine (reversible) | Glycylsarcosine [boundary] → Glycylsarcosine [extracellular] | several | - | - | -
Exchange of Leucylglycine | Leucyl-Glycine [extracellular] → Leucyl-Glycine [boundary] | several | - | - | -
Exchange of Leucylglycine (reversible) | Leucyl-Glycine [boundary] → Leucyl-Glycine [extracellular] | several | - | - | -
Exchange of Leucylleucine | Leucylleucine [extracellular] → Leucylleucine [boundary] | several | - | - | -
Exchange of Leucylleucine (reversible) | Leucylleucine [boundary] → Leucylleucine [extracellular] | several | - | - | -
Exchange of FMN | FMN [extracellular] → FMN [boundary] | several | - | - | -
Exchange of FMN (reversible) | FMN [boundary] → FMN [extracellular] | several | - | - | -
Exchange | 3-hydroxy-L-kynurenine [extracellular] → 3-hydroxy-L-kynurenine [boundary] | several | - | - | -
Exchange  (reversible) | 3-hydroxy-L-kynurenine [boundary] → 3-hydroxy-L-kynurenine [extracellular] | several | - | - | -
Exchange of O-Acetylcarnitine | O-acetylcarnitine [extracellular] → O-acetylcarnitine [boundary] | several | - | - | -
Exchange of O-Acetylcarnitine (reversible) | O-acetylcarnitine [boundary] → O-acetylcarnitine [extracellular] | several | - | - | -
Exchange of O-Propanoylcarnitine | O-propanoylcarnitine [extracellular] → O-propanoylcarnitine [boundary] | several | - | - | -
Exchange of O-Propanoylcarnitine (reversible) | O-propanoylcarnitine [boundary] → O-propanoylcarnitine [extracellular] | several | - | - | -
Exchange of 6Z,9Z-Octadecadienoylcarnitine | (6Z,9Z)-octadecadienoylcarnitine [extracellular] → (6Z,9Z)-octadecadienoylcarnitine [boundary] | several | - | - | -
Exchange of 6Z,9Z-Octadecadienoylcarnitine (reversible) | (6Z,9Z)-octadecadienoylcarnitine [boundary] → (6Z,9Z)-octadecadienoylcarnitine [extracellular] | several | - | - | -
Exchange of L-Oleoylcarnitine | octadecenoylcarnitine(5) [extracellular] → octadecenoylcarnitine(5) [boundary] | several | - | - | -
Exchange of L-Oleoylcarnitine (reversible) | octadecenoylcarnitine(5) [boundary] → octadecenoylcarnitine(5) [extracellular] | several | - | - | -
Exchange of O-Octadecanoyl-R-Carnitine | stearoylcarnitine [extracellular] → stearoylcarnitine [boundary] | several | - | - | -
Exchange of O-Octadecanoyl-R-Carnitine (reversible) | stearoylcarnitine [boundary] → stearoylcarnitine [extracellular] | several | - | - | -
Exchange of L-Palmitoylcarnitine | L-palmitoylcarnitine [extracellular] → L-palmitoylcarnitine [boundary] | several | - | - | -
Exchange of L-Palmitoylcarnitine (reversible) | L-palmitoylcarnitine [boundary] → L-palmitoylcarnitine [extracellular] | several | - | - | -
Exchange of Palmitoleoyl-Carnitine | palmitoleoyl-carnitine [extracellular] → palmitoleoyl-carnitine [boundary] | several | - | - | -
Exchange of Palmitoleoyl-Carnitine (reversible) | palmitoleoyl-carnitine [boundary] → palmitoleoyl-carnitine [extracellular] | several | - | - | -
Exchange of 12-Hydroperoxyeicosa-5, 8, 10, 14-Tetraenoate | 12(S)-HPETE [extracellular] → 12(S)-HPETE [boundary] | several | - | - | -
Exchange of 12-Hydroperoxyeicosa-5, 8, 10, 14-Tetraenoate (reversible) | 12(S)-HPETE [boundary] → 12(S)-HPETE [extracellular] | several | - | - | -
Exchange of O-Arachidonoyl Ethanolamine | O-Arachidonoyl Ethanolamine [extracellular] → O-Arachidonoyl Ethanolamine [boundary] | several | - | - | -
Exchange of O-Arachidonoyl Ethanolamine (reversible) | O-Arachidonoyl Ethanolamine [boundary] → O-Arachidonoyl Ethanolamine [extracellular] | several | - | - | -
Exchange of 13(S)-HPODE | 13(S)-HPODE [extracellular] → 13(S)-HPODE [boundary] | several | - | - | -
Exchange of 13(S)-HPODE (reversible) | 13(S)-HPODE [boundary] → 13(S)-HPODE [extracellular] | several | - | - | -
Exchange of 15-Hydroxy- (8Z, 11Z, 13E)-Eicosatrienoate | 15(S)-HETrE [extracellular] → 15(S)-HETrE [boundary] | several | - | - | -
Exchange of 15-Hydroxy- (8Z, 11Z, 13E)-Eicosatrienoate (reversible) | 15(S)-HETrE [boundary] → 15(S)-HETrE [extracellular] | several | - | - | -
Exchange of C12:0-Ethanolamide, Didecanoyl Ethanolamide | C12:0-Ethanolamide, Didecanoyl Ethanolamide [extracellular] → C12:0-Ethanolamide, Didecanoyl Ethanolamide [boundary] | several | - | - | -
Exchange of C12:0-Ethanolamide, Didecanoyl Ethanolamide (reversible) | C12:0-Ethanolamide, Didecanoyl Ethanolamide [boundary] → C12:0-Ethanolamide, Didecanoyl Ethanolamide [extracellular] | several | - | - | -
Exchange of Dihomo-Gamma-Linolenoyl Ethanolamide | Dihomo-Gamma-Linolenoyl Ethanolamide [extracellular] → Dihomo-Gamma-Linolenoyl Ethanolamide [boundary] | several | - | - | -
Exchange of Dihomo-Gamma-Linolenoyl Ethanolamide (reversible) | Dihomo-Gamma-Linolenoyl Ethanolamide [boundary] → Dihomo-Gamma-Linolenoyl Ethanolamide [extracellular] | several | - | - | -
Exchange of Docosahexaenoyl Ethanolamide | Docosahexaenoyl Ethanolamide [extracellular] → Docosahexaenoyl Ethanolamide [boundary] | several | - | - | -

Subsystem: Exchange/demand reactions